One subsystem of Path2Models BMID000000140815, a genome-scale metabolic model of Haemophilus influenzae (strain 86-028NP): 7 reactions and 5 genes.
The model assigns no subsystems; reactions are grouped by the KEGG pathway of their KEGG reaction, so a group may be only a fragment of its pathway. Arrows are two-way because the pipeline did not curate directions.

1. Acetyl-CoA:acetyl-CoA C-acetyltransferase, EC 2.3.1.16, 2.3.1.9
   CoA + acetoacetyl-CoA(4-) <-> 2 acetyl-CoA(4-)  (intracellular)
   Genes: NTHI0932
   KEGG R00238

2. 2-Oxoadipate:lipoamde 2-oxidoreductase(decarboxylating and acceptor-succinylating), EC 1.2.4.2
   2 H(+) + 2-oxoadipate(2-) + Enzyme N6-(lipoyl)lysine <-> CO(2) + [Dihydrolipoyllysine-residue succinyltransferase] S-glutaryldihydrolipoyllysine  (intracellular)
   Genes: NTHI1964
   KEGG R01940

3. Glutaryl-CoA:dihydrolipoamide S-succinyltransferase, EC 2.3.1.61
   dihydrolipoylprotein + glutaryl-CoA(5-) <-> CoA + [Dihydrolipoyllysine-residue succinyltransferase] S-glutaryldihydrolipoyllysine  (intracellular)
   Genes: NTHI1963
   KEGG R02571

4. L-Lysine 2,3-aminomutase, EC 5.4.3.2
   L-lysinium(1+) <-> (3S)-3,6-diammoniohexanoate  (intracellular)
   Genes: NTHI0447 or MetaCyc_GJ89_420_MONOMER
   KEGG R00461

5. (3S)-3,6-Diaminohexanoate 5,6-aminomutase, EC 5.4.3.3
   (3S)-3,6-diammoniohexanoate <-> (3S,5S)-3,5-diammoniohexanoate  (intracellular)
   KEGG R03275

6. L-erythro-3,5-diaminohexanoate:NAD+ oxidoreductase (deaminating), EC 1.4.1.11, 1.4.1.-
   H(+) + NADH(2-) + NH4(+) + (5S)-5-amino-3-oxohexanoic acid zwitterion <-> (3S,5S)-3,5-diammoniohexanoate + H2O + NAD(+)  (intracellular)
   KEGG R03349

7. L-3-Aminobutyryl-CoA ammonia-lyase, EC 4.3.1.14
   NH4(+) + crotonoyl-CoA(4-) <-> L-3-aminobutanoyl-CoA(3-)  (intracellular)
   KEGG R03030

Genes: NTHI0932, NTHI1964, NTHI0447, MetaCyc_GJ89_420_MONOMER, NTHI1963

Subsystem: Lysine degradation